Phenylalanine metabolism in Deinococcus peraridilitoris DSM 19664
Subsystem of KBase model GCF_000317835.1, a genome-scale metabolic model of Deinococcus peraridilitoris DSM 19664. It holds 3 reactions and 4 genes.
The model file names no subsystems; reactions are grouped by the subsystem or pathway that their identifiers have in BiGG, VMH, KEGG or MetaCyc, so a group may be only a fragment of its pathway.

reaction | equation | compartment | EC | gene rule | PMID
L-phenylalanine carboxy-lyase (phenylethylamine-forming) | L-Phenylalanine + H+ → CO2 + Phenethylamine | cytosol | 4.1.1.28, 4.1.1.53 | DEIPE_RS15875 | -
(S)-3-hydroxyacyl-CoA:NAD+ oxidoreductase | NAD + 4 H+ + (3S)-3-Hydroxyadipyl-CoA ⇌ NADH + 3-Oxoadipyl-CoA | cytosol | 1.1.1.157, 1.1.1.35 | DEIPE_RS05885 and DEIPE_RS18550 | -
L-Phenylalanine:2-oxoglutarate aminotransferase | 2-Oxoglutarate + L-Phenylalanine ⇌ L-Glutamate + Phenylpyruvate | cytosol | 2.6.1.1, 2.6.1.5, 2.6.1.57 | DEIPE_RS04290 | -

Genes: DEIPE_RS15875, DEIPE_RS05885, DEIPE_RS18550, DEIPE_RS04290